Transport, extracellular in Homo sapiens (part 12 of 20)
Subsystem of Model Exported from COBRA Toolbox (h-escoffier/MetabolicMediaLibrary), a genome-scale metabolic model of Homo sapiens. It holds 2851 reactions and 317 genes.

- Sodium [cytoplasm] + 5,6-Dihydrothymine [cytoplasm] <-> Sodium [extracellular] + 5,6-Dihydrothymine [extracellular]. Transport of 5, 6-Dihydrothymine, Sodium Symport, no gene assigned. no evidence for such reaction, transport mechanism similar to thymine is assumed.
- 5,6-Dihydrothymine [cytoplasm] <-> 5,6-Dihydrothymine [extracellular]. Transport of 5, 6-Dihydrothymine, Diffusion, no gene assigned. no evidence for such reaction,diffusion is assumed.
- Sodium [cytoplasm] + 5,6-Dihydrouracil [cytoplasm] <-> Sodium [extracellular] + 5,6-Dihydrouracil [extracellular]. Transport of 5, 6-Dihydrouracil, Sodium Symport, no gene assigned.
- 5,6-Dihydrouracil [cytoplasm] <-> 5,6-Dihydrouracil [extracellular]. Transport of 5, 6-Dihydrouracil, Diffusion, no gene assigned.
- Water [cytoplasm] + Adenosine Triphosphate [cytoplasm] + 5(S)-Hydroperoxyeicosatetraenoic Acid [cytoplasm] -> Proton [cytoplasm] + Adenosine Diphosphate [cytoplasm] + Orthophosphate [cytoplasm] + 5(S)-Hydroperoxyeicosatetraenoic Acid [extracellular]. Transport of 5(S)-HPETE, Active Transport (EC 3.1.1.4), no gene assigned. PMID 9831619, 5555776, 23104810. Energy required for efflux of long chain fatty acids. We surmised that E. coli already possesses the ability to secrete FFA via native drug efflux pumps or other transport machinery and sought to identify the genes responsible in this study such that they could be overexpressed to allow improved production of FFA.
- 5(S)-Hydroperoxyeicosatetraenoic Acid [cytoplasm] <-> 5(S)-Hydroperoxyeicosatetraenoic Acid [extracellular]. Transport of 5(S)-HPETE, Diffusion, no gene assigned. no evidence for such reaction,diffusion is assumed.
- Water [cytoplasm] + Adenosine Triphosphate [cytoplasm] + Cholesta-5,7-Dien-3Beta-Ol [cytoplasm] -> Proton [cytoplasm] + Adenosine Diphosphate [cytoplasm] + Orthophosphate [cytoplasm] + Cholesta-5,7-Dien-3Beta-Ol [extracellular]. Transport of Cholesta-5, 7-Dien-3Beta-Ol, Active Transport (EC 3.1.1.4), no gene assigned. no evidence for such reaction, transport mechanism similar to cholesterol is assumed.
- Cholesta-5,7-Dien-3Beta-Ol [cytoplasm] <-> Cholesta-5,7-Dien-3Beta-Ol [extracellular]. Transport of Cholesta-5, 7-Dien-3Beta-Ol, Diffusion, no gene assigned. no evidence for such reaction,diffusion is assumed.
- D-Arabitol [extracellular] <-> D-Arabitol [cytoplasm]. D-Arabitol Transport via Diffusion, no gene assigned. pentose sugar, same as ribose
- Proton [extracellular] + D-Arabitol [extracellular] <-> Proton [cytoplasm] + D-Arabitol [cytoplasm]. D-Arabitol Transport in via Proton Symporter, no gene assigned. pentose sugar, same as ribose
- N-Acetyl-L-Glutamate [cytoplasm] <-> N-Acetyl-L-Glutamate [extracellular]. Transport of N-Acetyl-L-Glutamate, Diffusion, no gene assigned. no evidence for such reaction,diffusion is assumed.
- Acetyl-Glycine [cytoplasm] <-> Acetyl-Glycine [extracellular]. Extracellular Transport of Acetyl-Glycine, no gene assigned. PMID 24816252. diffusion of acetylglycine for secretion into blood
- Acetyl-L-Lysine [mitochondrion] <-> Acetyl-L-Lysine [cytoplasm]. Intracellular Transport of Acetyl-Lysine, no gene assigned. no evidence for such reaction,diffusion is assumed.
- Acetyl-L-Lysine [cytoplasm] <-> Acetyl-L-Lysine [extracellular]. Transport of Acetyl-Lysine, Extracellular, no gene assigned. no evidence for such reaction,diffusion is assumed.
- N(2)-Acetyl-L-Ornithine [cytoplasm] <-> N(2)-Acetyl-L-Ornithine [extracellular]. Diffusion of N(2)-Acetyl-L-Ornithine, no gene assigned. no evidence for such reaction, diffusion assumed.
- Acetyl-Threonine [cytoplasm] <-> Acetyl-Threonine [extracellular]. Extracellular Transport of Acetyl-Threonine, no gene assigned. PMID 24816252. diffusion of acetyl-threonine for secretion into blood
- Adipic Acid [cytoplasm] <-> Adipic Acid [extracellular]. Transport of Adipic Acid, Diffusion, no gene assigned. simple diffusion of fatty acids freely across membranes
- 2-Hydroxyadipic Acid [cytoplasm] <-> 2-Hydroxyadipic Acid [extracellular]. Secretion of 2-Hydroxyadipic Acid, no gene assigned. no evidence for such reaction,diffusion is assumed.
- Allantoin [cytoplasm] <-> Allantoin [extracellular]. Transport of Allantoin, no gene assigned. no evidence for such reaction, diffusion assumed.
- S-Adenosyl-L-Methionine [cytoplasm] <-> S-Adenosyl-L-Methionine [extracellular]. Transport of S-Adenosyl-L-Methionine, Paracellular Transport, no gene assigned. PMID 15901349. This low cell accumulation supports the finding of paracellular transport as the only mode of cell membrane transport. Increased hepatocellular protection for SAMe may be accomplished by converting SAMe to a more lipid-soluble prodrug.
- Histamine + S-Adenosyl-L-Methionine -> Proton + S-Adenosyl-L-Homocysteine + N(Tele)-Methylhistaminium in the extracellular. S-Adenosyl-L-Methionine:Histamine N-Tele-Methyltransferase, Extracellular, encoded by HNMT. PMID 12358773. possible existence of a membrane-bound form of the HNMT proteins in neuronal cells
- S-Adenosyl-L-Homocysteine [extracellular] <-> S-Adenosyl-L-Homocysteine [cytoplasm]. Transport of S-Adenosyl-L-Homocysteine, no gene assigned.
- N(Tele)-Methylhistaminium [cytoplasm] <-> N(Tele)-Methylhistaminium [extracellular]. Facilitated Diffusion Through Uniport Oct1 into Extracellular Space (EC 3.6.3.44), encoded by SLC22A3. PMID 12883891, 16648665. Uniport transport for histamine, also possibly used for methyl-histamine transport ("solute carrier family 22 (organic cation transporter), member 2 - Polyspecific organic cation transporters in the liver, kidney, intestine, and other organs are critical for elimination of many endogenous small organic cations as well as a wide array of drugs and environmental toxins. This gene is one of three similar cation transporter genes located in a cluster on chromosome 6. The encoded protein contains twelve putative transmembrane domains and is a plasma integral membrane protein. It is found primarily 
- 19-Hydroxyandrost-4-Ene-3,17-Dione [cytoplasm] <-> 19-Hydroxyandrost-4-Ene-3,17-Dione [extracellular]. Secretion of 19-Hydroxyandrost-4-Ene-3, 17-Dione, no gene assigned. no evidence for such reaction,diffusion is assumed.
- Sodium [cytoplasm] + Biliverdin [cytoplasm] <-> Sodium [extracellular] + Biliverdin [extracellular]. Transport of Biliverdin, no gene assigned. no evidence for such reaction, similar transport as bilirubin is assumed.
- (S)-2-Aminobutanoate [cytoplasm] <-> (S)-2-Aminobutanoate [extracellular]. (S)-2-Aminobutanoate, no gene assigned. no evidence for such reaction,diffusion is assumed.
- Sodium [cytoplasm] + N-Acetylmethionine [cytoplasm] <-> Sodium [extracellular] + N-Acetylmethionine [extracellular]. Transport of N-Acetylmethionine, Extracellular, encoded by SLC13A3. PMID 15337171, 21554324. Transport of N-acetylaspartate via murine sodium/dicarboxylate cotransporter NaDC3 and expression of this transporter and aspartoacylase II in ocular tissues in mouse.
- Water [cytoplasm] + Adenosine Triphosphate [cytoplasm] + Deoxycholate [cytoplasm] -> Proton [cytoplasm] + Adenosine Diphosphate [cytoplasm] + Orthophosphate [cytoplasm] + Deoxycholate [extracellular]. Transport of Deoxycholate, encoded by ABCB11 or ABCC3 or ABCC11. ABC transport for bile acids
- Water [cytoplasm] + Adenosine Triphosphate [cytoplasm] + 13-L-Hydroperoxylinoleic Acid [cytoplasm] -> Proton [cytoplasm] + Adenosine Diphosphate [cytoplasm] + Orthophosphate [cytoplasm] + 13-L-Hydroperoxylinoleic Acid [extracellular]. Transport of 13(S)-HPODE, Active, no gene assigned. PMID 9831619, 5555776, 23104810. Energy required for efflux of long chain fatty acids. We surmised that E. coli already possesses the ability to secrete FFA via native drug efflux pumps or other transport machinery and sought to identify the genes responsible in this study such that they could be overexpressed to allow improved production of FFA.
- 13-L-Hydroperoxylinoleic Acid [cytoplasm] <-> 13-L-Hydroperoxylinoleic Acid [extracellular]. Transport of 13(S)-HPODE, Diffusion, no gene assigned. no evidence for such reaction,diffusion is assumed.
- Water [cytoplasm] + Adenosine Triphosphate [cytoplasm] + 5-Hydroxyeicosatetraenoate [cytoplasm] -> Proton [cytoplasm] + Adenosine Diphosphate [cytoplasm] + Orthophosphate [cytoplasm] + 5-Hydroxyeicosatetraenoate [extracellular]. Transport of 5(S)-HETE, Active Transport, no gene assigned. PMID 9831619, 5555776, 23104810. Energy required for efflux of long chain fatty acids. We surmised that E. coli already possesses the ability to secrete FFA via native drug efflux pumps or other transport machinery and sought to identify the genes responsible in this study such that they could be overexpressed to allow improved production of FFA.
- 5-Hydroxyeicosatetraenoate [cytoplasm] <-> 5-Hydroxyeicosatetraenoate [extracellular]. Transport of 5(S)-HETE, Diffusion, no gene assigned. no evidence for such reaction,diffusion is assumed.
- Water [cytoplasm] + Adenosine Triphosphate [cytoplasm] + Taurodeoxycholic Acid [cytoplasm] -> Proton [cytoplasm] + Adenosine Diphosphate [cytoplasm] + Orthophosphate [cytoplasm] + Taurodeoxycholic Acid [extracellular]. Transport of Taurodeoxycholate, encoded by ABCB11 or ABCC3 or ABCC11. ABC transport for bile acids
- Proton [cytoplasm] + Lipoxin A4 [cytoplasm] <-> Proton [extracellular] + Lipoxin A4 [extracellular]. Transport of Lipoxin A4, Proton Symport, no gene assigned. PMID 7810593. This influx was sensitive to a number of anionic inhibitors, including 3,5-diiodosalicylic acid (K0.5 12 microM), pentachlorophenol (K0.5 25 microM), alpha-cyano-beta-(1-phenylindol-3-yl) acrylic acid, and the organomercurial agents mersalyl (K0.5 110 microM) and p-hydroxy-mercuribenzoate. Influx, which was Na+ and membrane voltage independent, exhibited a striking dependence on pH (negative log of dissociation 5.9), results compatible with an H+ + LXA4 anion cotransport system. The LXA4 carrier did not appear to interact with arachidonic acid, prostaglandin E2, 15(S)-hydroxy-(5Z,8Z,11Z,13E)-e
- Proton [cytoplasm] + Lipoxin B4 [cytoplasm] <-> Proton [extracellular] + Lipoxin B4 [extracellular]. Transport of Lipoxin B4, Proton Symport, no gene assigned. PMID 7810593. This influx was sensitive to a number of anionic inhibitors, including 3,5-diiodosalicylic acid (K0.5 12 microM), pentachlorophenol (K0.5 25 microM), alpha-cyano-beta-(1-phenylindol-3-yl) acrylic acid, and the organomercurial agents mersalyl (K0.5 110 microM) and p-hydroxy-mercuribenzoate. Influx, which was Na+ and membrane voltage independent, exhibited a striking dependence on pH (negative log of dissociation 5.9), results compatible with an H+ + LXA4 anion cotransport system. The LXA4 carrier did not appear to interact with arachidonic acid, prostaglandin E2, 15(S)-hydroxy-(5Z,8Z,11Z,13E)-e
- Anandamide [cytoplasm] <-> Anandamide [extracellular]. Transport of Anandamide, Diffusion, no gene assigned. PMID 15979096, 15930521. Anandamide (AEA) uptake has been described over the last decade to occur by facilitated diffusion, but a protein has yet to be isolated.
- Water [cytoplasm] + Adenosine Triphosphate [cytoplasm] + 5,6-Epoxy-8,11,14-eicosatrienoic Acid [cytoplasm] -> Proton [cytoplasm] + Adenosine Diphosphate [cytoplasm] + Orthophosphate [cytoplasm] + 5,6-Epoxy-8,11,14-eicosatrienoic Acid [extracellular]. Transport of 5, 6-EET, Active Transport, no gene assigned. PMID 9831619, 5555776, 23104810. Energy required for efflux of long chain fatty acids. We surmised that E. coli already possesses the ability to secrete FFA via native drug efflux pumps or other transport machinery and sought to identify the genes responsible in this study such that they could be overexpressed to allow improved production of FFA.
- 5,6-Epoxy-8,11,14-eicosatrienoic Acid [cytoplasm] <-> 5,6-Epoxy-8,11,14-eicosatrienoic Acid [extracellular]. Transport of 5, 6-EET, Diffusion, no gene assigned. no evidence for such reaction,diffusion is assumed.
- 8,9-Epoxyeicosatrienoic Acid [cytoplasm] <-> 8,9-Epoxyeicosatrienoic Acid [extracellular]. Transport of 8, 9-EET, Diffusion, no gene assigned. no evidence for such reaction,diffusion is assumed.
- Water [cytoplasm] + Adenosine Triphosphate [cytoplasm] + 8,9-Epoxyeicosatrienoic Acid [cytoplasm] -> Proton [cytoplasm] + Adenosine Diphosphate [cytoplasm] + Orthophosphate [cytoplasm] + 8,9-Epoxyeicosatrienoic Acid [extracellular]. Transport of 8, 9-EET, Active Transport, no gene assigned. PMID 9831619, 5555776, 23104810. Energy required for efflux of long chain fatty acids. We surmised that E. coli already possesses the ability to secrete FFA via native drug efflux pumps or other transport machinery and sought to identify the genes responsible in this study such that they could be overexpressed to allow improved production of FFA.
- Water [cytoplasm] + Adenosine Triphosphate [cytoplasm] + 9,10-Epoxyoctadecenoic acid (9(10)-EpOME) [cytoplasm] -> Proton [cytoplasm] + Adenosine Diphosphate [cytoplasm] + Orthophosphate [cytoplasm] + 9,10-Epoxyoctadecenoic acid (9(10)-EpOME) [extracellular]. Transport of 9 (10)-Epome, Active Transport, no gene assigned. PMID 9831619, 5555776, 23104810. Energy required for efflux of long chain fatty acids. We surmised that E. coli already possesses the ability to secrete FFA via native drug efflux pumps or other transport machinery and sought to identify the genes responsible in this study such that they could be overexpressed to allow improved production of FFA.
- 9,10-Epoxyoctadecenoic acid (9(10)-EpOME) [cytoplasm] <-> 9,10-Epoxyoctadecenoic acid (9(10)-EpOME) [extracellular]. Transport of 9 (10)-Epome, Diffusion, no gene assigned. no evidence for such reaction,diffusion is assumed.
- Water [cytoplasm] + Adenosine Triphosphate [cytoplasm] + (9Z)-12,13-Epoxyoctadecenoic acid (12(13)-EpOME) [cytoplasm] -> Proton [cytoplasm] + Adenosine Diphosphate [cytoplasm] + Orthophosphate [cytoplasm] + (9Z)-12,13-Epoxyoctadecenoic acid (12(13)-EpOME) [extracellular]. Transport of 12 (13)-Epome, FATP, no gene assigned. PMID 9831619, 5555776, 23104810. Energy required for long chain fatty acid efflux. We surmised that E. coli already possesses the ability to secrete FFA via native drug efflux pumps or other transport machinery and sought to identify the genes responsible in this study such that they could be overexpressed to allow improved production of FFA
- (9Z)-12,13-Epoxyoctadecenoic acid (12(13)-EpOME) [cytoplasm] <-> (9Z)-12,13-Epoxyoctadecenoic acid (12(13)-EpOME) [extracellular]. Transport of 12 (13)-Epome, Diffusion, no gene assigned.
- 6-Oxo-Prostaglandin F1Alpha [endoplasmic_reticulum] <-> 6-Oxo-Prostaglandin F1Alpha [cytoplasm]. Transport of 6-Oxo-Prostaglandin F1Alpha, Intracellular, no gene assigned. no evidence for such reaction,diffusion is assumed.
- Water [cytoplasm] + Adenosine Triphosphate [cytoplasm] + 5Beta-Cholestane-3Alpha,7Alpha,12Alpha,24S,25-Pentol [cytoplasm] -> Proton [cytoplasm] + Adenosine Diphosphate [cytoplasm] + Orthophosphate [cytoplasm] + 5Beta-Cholestane-3Alpha,7Alpha,12Alpha,24S,25-Pentol [extracellular]. Transport of 5Beta-Cholestane-3Alpha, 7Alpha, 12Alpha, 24S, 25-Pentol, Active Transport, encoded by ABCB11 or ABCC3 or ABCC11. bile acid transport by ABC transporter
- Water [cytoplasm] + Adenosine Triphosphate [cytoplasm] + 8-Dehydrocholesterol [cytoplasm] -> Proton [cytoplasm] + Adenosine Diphosphate [cytoplasm] + Orthophosphate [cytoplasm] + 8-Dehydrocholesterol [extracellular]. Active Transport of 8-Dehydrocholesterol, no gene assigned. no evidence for such reaction, transport mechanism similar to cholesterol is assumed.
- 8-Dehydrocholesterol [cytoplasm] <-> 8-Dehydrocholesterol [extracellular]. Transport of 8-Dehydrocholesterol, Diffusion, no gene assigned.
- N-Acetyl-L-Alanine [cytoplasm] <-> N-Acetyl-L-Alanine [extracellular]. Transport of Acetyl-Alanine, no gene assigned. no evidence for such reaction, similar transport as alanine is assumed.
- N-Acetyl-L-Asparagine [cytoplasm] <-> N-Acetyl-L-Asparagine [extracellular]. Transport of N-Acetyl-L-Asparagine, no gene assigned. no evidence for such reaction,diffusion is assumed.
- Beta-Hydroxy-Beta-Methylbutyrate [cytoplasm] <-> Beta-Hydroxy-Beta-Methylbutyrate [extracellular]. Transport for Beta-Hydroxy-Beta-Methylbutyrate, no gene assigned. no evidence for such reaction,diffusion is assumed.
- Water [cytoplasm] + Adenosine Triphosphate [cytoplasm] + 6-Trans-Leukotriene B4 (5S,12R-Dihydroxy-6E,8E,10E,14Z-Eicosatetraenoic Acid) [cytoplasm] -> Proton [cytoplasm] + Adenosine Diphosphate [cytoplasm] + Orthophosphate [cytoplasm] + 6-Trans-Leukotriene B4 (5S,12R-Dihydroxy-6E,8E,10E,14Z-Eicosatetraenoic Acid) [extracellular]. Transport of 6-Trans-Leukotriene B4, Active Transport, no gene assigned. PMID 7966417. The transport of leukotriene C4 (LTC4) in membrane vesicles prepared from KCP-4 cells was facilitated by an ATP-dependent pump that appeared very similar to the GS-X pump. Transport mechanism similar to LTC4 is assumed.
- Water [cytoplasm] + Adenosine Triphosphate [cytoplasm] + (8Z,11Z,14Z)-Eicosatrienoic Acid [cytoplasm] -> Proton [cytoplasm] + Adenosine Diphosphate [cytoplasm] + Orthophosphate [cytoplasm] + (8Z,11Z,14Z)-Eicosatrienoic Acid [extracellular]. Transport of (8Z, 11Z, 14Z)-Eicosatrienoic Acid, Active Transport, no gene assigned. PMID 24653705, 9831619, 5555776, 23104810. energy required for efflux of long chain fatty acids. We surmised that E. coli already possesses the ability to secrete FFA via native drug efflux pumps or other transport machinery and sought to identify the genes responsible in this study such that they could be overexpressed to allow improved production of FFA.
- Water [cytoplasm] + Adenosine Triphosphate [cytoplasm] + Cis,Cis-11,14-Eicosadienoic Acid [cytoplasm] -> Proton [cytoplasm] + Adenosine Diphosphate [cytoplasm] + Orthophosphate [cytoplasm] + Cis,Cis-11,14-Eicosadienoic Acid [extracellular]. Transport of Cis, Cis-11, 14-Eicosadienoyl Coenzyme A, Active Transport, no gene assigned. PMID 24653705, 9831619, 5555776, 23104810. energy required for efflux of long chain fatty acids. We surmised that E. coli already possesses the ability to secrete FFA via native drug efflux pumps or other transport machinery and sought to identify the genes responsible in this study such that they could be overexpressed to allow improved production of FFA.
- Cis,Cis-11,14-Eicosadienoic Acid [cytoplasm] <-> Cis,Cis-11,14-Eicosadienoic Acid [extracellular]. Transport of Cis, Cis-11, 14-Eicosadienoyl Coenzyme A, Diffusion, no gene assigned. no evidence for such reaction,diffusion is assumed.
- Androsterone Sulfate [cytoplasm] <-> Androsterone Sulfate [extracellular]. Transport of Androsterone Sulfate, no gene assigned. PMID 20649839, 16317684.
- Water [cytoplasm] + Adenosine Triphosphate [cytoplasm] + 5,12,20-Trihete [cytoplasm] -> Proton [cytoplasm] + Adenosine Diphosphate [cytoplasm] + Orthophosphate [cytoplasm] + 5,12,20-Trihete [extracellular]. Transport of 5, 12, 20-Trihete, Active Transport, no gene assigned. PMID 7966417. The transport of leukotriene C4 (LTC4) in membrane vesicles prepared from KCP-4 cells was facilitated by an ATP-dependent pump that appeared very similar to the GS-X pump. Transport mechanism similar to LTC4 is assumed.
- Water [cytoplasm] + Adenosine Triphosphate [cytoplasm] + Leukotriene B5 [cytoplasm] -> Proton [cytoplasm] + Adenosine Diphosphate [cytoplasm] + Orthophosphate [cytoplasm] + Leukotriene B5 [extracellular]. Transport of Leukotriene B5, Active Transport, no gene assigned. PMID 7966417. The transport of leukotriene C4 (LTC4) in membrane vesicles prepared from KCP-4 cells was facilitated by an ATP-dependent pump that appeared very similar to the GS-X pump. Transport mechanism similar to LTC4 is assumed.
- Cortisone [cytoplasm] <-> Cortisone [extracellular]. Extracellular Transport of Cortisone, no gene assigned. PMID 20649839, 16317684.
- Water [cytoplasm] + Adenosine Triphosphate [cytoplasm] + Dodecanedioic Acid [cytoplasm] -> Proton [cytoplasm] + Adenosine Diphosphate [cytoplasm] + Orthophosphate [cytoplasm] + Dodecanedioic Acid [extracellular]. Transport of Dodecanedioic Acid by FATP, no gene assigned. PMID 24653705, 9831619, 5555776, 23104810. ABC transport for long chain fatty acids
- Dodecanedioic Acid [cytoplasm] <-> Dodecanedioic Acid [extracellular]. Transport of Dodecanedioic Acid by Diffusion, no gene assigned.
- N-Formimidoyl-L-Glutamate [cytoplasm] <-> N-Formimidoyl-L-Glutamate [extracellular]. Transport of N-Formimidoyl-L-Glutamate, no gene assigned. no evidence for such reaction,diffusion is assumed.
- Galactitol [cytoplasm] <-> Galactitol [extracellular]. Transport of Galactitol, no gene assigned. no evidence for such reaction,diffusion is assumed.
- D-Glycerate [cytoplasm] <-> D-Glycerate [extracellular]. Transport of D-Glycerate, Diffusion, no gene assigned. PMID 9776.
- 2 Proton [cytoplasm] + Glycerol 2-Phosphate [cytoplasm] <-> 2 Proton [extracellular] + Glycerol 2-Phosphate [extracellular]. Transport of Glycerol-2-Phosphate, no gene assigned. no evidence found for such transport. Glycerol-2-phosphate is a charged molecule, so proton symport is suggested
- Glycolate [cytoplasm] <-> Glycolate [extracellular]. Diffusion of Glycolate, no gene assigned. Glycolic acid (or hydroxyacetic acid) is the smallest alpha-hydroxy acid (AHA). In its pure form, glycolic acid is a colorless crystalline solid. Due to its excellent capability to penetrate skin, glycolic acid finds applications in skin care products, most often as a chemical peel. Glycolic acid is also used for tattoo removal. (HMDB00115). No evidence for such reaction, diffusion is assumed.
- Water [cytoplasm] + Adenosine Triphosphate [cytoplasm] + Hexadecanediocacid [cytoplasm] -> Proton [cytoplasm] + Adenosine Diphosphate [cytoplasm] + Orthophosphate [cytoplasm] + Hexadecanediocacid [extracellular]. Transport of Hexadecanediocacid by FATP, no gene assigned. PMID 24653705, 9831619, 5555776, 23104810. energy involved in long chain fatty acid efflux. We surmised that E. coli already possesses the ability to secrete FFA via native drug efflux pumps or other transport machinery and sought to identify the genes responsible in this study such that they could be overexpressed to allow improved production of FFA.
- Hexadecanediocacid [cytoplasm] <-> Hexadecanediocacid [extracellular]. Transport of Hexadecanediocacid by Diffusion, no gene assigned. PMID 10331655, 11478366. free fatty acids transported by simple diffusion, fatty acid transport proteins may be involved. Depends on the physiological concentration of these fatty acids.
- Homogentisate [cytoplasm] <-> Homogentisate [extracellular]. Transport of Homogentisate, no gene assigned. no evidence for such reaction,diffusion is assumed.
- Homocitrulline [cytoplasm] <-> Homocitrulline [extracellular]. Transport of Homocitrulline, no gene assigned. no evidence for such reaction,diffusion is assumed.
- Proton [extracellular] + 3-(3-Hydroxy-Phenyl)Propionate [extracellular] <-> Proton [cytoplasm] + 3-(3-Hydroxy-Phenyl)Propionate [cytoplasm]. 3- (3-Hydroxyphenyl)Propionate Transport via Proton Symport, Reversible into Caco 2 Cells, no gene assigned. PMID 15479001, 12663291, 12739169. It was previously reported that m-coumaric acid, m-hydroxyphenylpropionic acid (mHPP), and 3,4-dihydroxyphenylpropionic acid (DHPP) are major metabolites of ingested caffeic acid formed by gut microflora and would be transported by the monocarboxylic acid transporter (MCT).
- Hexanoyl Coenzyme A (N-C6:0Coenzyme A) [cytoplasm] <-> Hexanoyl Coenzyme A (N-C6:0Coenzyme A) [extracellular]. Transport of Hexanoate, Cytosol, no gene assigned.
- Indole-3-Acetate [cytoplasm] <-> Indole-3-Acetate [extracellular]. Transport of Indole-3-Acetate, no gene assigned. no evidence for such reaction, diffusion is assumed.
- Water [cytoplasm] + Adenosine Triphosphate [cytoplasm] + W-Carboxy Leukotriene B4 [cytoplasm] -> Proton [cytoplasm] + Adenosine Diphosphate [cytoplasm] + Orthophosphate [cytoplasm] + W-Carboxy Leukotriene B4 [extracellular]. Transport of W-Carboxy Leukotriene B4, Active Transport, no gene assigned. PMID 7966417. The transport of leukotriene C4 (LTC4) in membrane vesicles prepared from KCP-4 cells was facilitated by an ATP-dependent pump that appeared very similar to the GS-X pump. Transport mechanism similar to LTC4 is assumed.
- Water [endoplasmic_reticulum] + Adenosine Triphosphate [endoplasmic_reticulum] + W-Hydroxyl Leukotriene B4 [endoplasmic_reticulum] -> Adenosine Diphosphate [endoplasmic_reticulum] + Proton [endoplasmic_reticulum] + Orthophosphate [endoplasmic_reticulum] + W-Hydroxyl Leukotriene B4 [cytoplasm]. Transport of W-Hydroxyl Leukotriene B4, Intracellular Transport, no gene assigned. PMID 7966417. The transport of leukotriene C4 (LTC4) in membrane vesicles prepared from KCP-4 cells was facilitated by an ATP-dependent pump that appeared very similar to the GS-X pump. Transport mechanism similar to LTC4 is assumed.
- Water [cytoplasm] + Adenosine Triphosphate [cytoplasm] + W-Hydroxyl Leukotriene B4 [cytoplasm] -> Proton [cytoplasm] + Adenosine Diphosphate [cytoplasm] + Orthophosphate [cytoplasm] + W-Hydroxyl Leukotriene B4 [extracellular]. Transport of W-Hydroxyl Leukotriene B4, Active Transport, no gene assigned. PMID 7966417. The transport of leukotriene C4 (LTC4) in membrane vesicles prepared from KCP-4 cells was facilitated by an ATP-dependent pump that appeared very similar to the GS-X pump. Transport mechanism similar to LTC4 is assumed.
- Sodium [cytoplasm] + L-Pipecolic Acid [cytoplasm] <-> Sodium [extracellular] + L-Pipecolic Acid [extracellular]. Transport of L-Pipecolic Acid by Sodium Symport, Extracellular, no gene assigned. PMID 7464982.
- Water [cytoplasm] + Adenosine Triphosphate [cytoplasm] + 5Alpha-Cholest-7-En-3Beta-Ol [cytoplasm] -> Proton [cytoplasm] + Adenosine Diphosphate [cytoplasm] + Orthophosphate [cytoplasm] + 5Alpha-Cholest-7-En-3Beta-Ol [extracellular]. Transport of Lathosterol, Energy Dependant, no gene assigned. no evidence for such reaction,similar transport mechanism is assumed, as Lathosterol is cholesterol precursor.
- 5Alpha-Cholest-7-En-3Beta-Ol [cytoplasm] <-> 5Alpha-Cholest-7-En-3Beta-Ol [extracellular]. Transport of Lathosterol, Diffusion, no gene assigned. no evidence for such reaction,diffusion is assumed.
- (R)-Mevalonate [cytoplasm] <-> (R)-Mevalonate [extracellular]. Transport of (R)-Mevalonate, no gene assigned. PMID 3643925. The transport of mevalonate resembled that of other anions in that it was inhibitable by DIDS. It seems unlikely that this transport requires gradients of K+, H, or Na+ because the ionophores valinomycin (40), 1799 (41), and monensin (40) had little effect on transport activity. We have not yet determined if other ions are required for the enhanced mevalonate uptake. Definitive proof for the expression of a transporter (in contrast to increased cellular metabolism or decreased mevalonate efflux) and its detailed characterization will require uncoupling transport and metabolic processes by part
- 3 Sodium [cytoplasm] + N-Acetyl-L-Aspartate [cytoplasm] <-> 3 Sodium [extracellular] + N-Acetyl-L-Aspartate [extracellular]. Transport of N-Acetyl-L-Aspartate, no gene assigned. PMID 15836629.
- N-(Omega)-Hydroxyarginine [cytoplasm] <-> N-(Omega)-Hydroxyarginine [extracellular]. Transport of N- (Omega)-Hydroxyarginine, Diffusion, no gene assigned. no evidence for such reaction,diffusion is assumed.
- Proton [cytoplasm] + Oxaloacetate [cytoplasm] <-> Proton [extracellular] + Oxaloacetate [extracellular]. Transport of Oxaloacetate, Proton Symport, no gene assigned. PMID 10722937. I therefore point out that, if only oxaloacetate is to be transported from the mitochondrial matrix to the cytosol, then it is necessary to also make use of other carrier proteins in the inner mitochondrial membrane, namely, the dicarboxylate transporter and the phosphate transporter.
- Phenylacetate [cytoplasm] <-> Phenylacetate [extracellular]. Transport of Phenylacetate by Diffusion, no gene assigned. no evidence for such reaction,diffusion is assumed.
- Erythro-5-Hydroxy-L-Lysine [cytoplasm] <-> Erythro-5-Hydroxy-L-Lysine [extracellular]. Transport of Erythro-5-Hydroxy-L-Lysinium, Diffusion, no gene assigned. no evidence for such reaction,diffusion is assumed.
- O-Phospho-L-Serine [cytoplasm] <-> O-Phospho-L-Serine [extracellular]. Transport of O-Phospho-L-Serine, Diffusion, no gene assigned. no evidence for such reaction,diffusion is assumed.
- L-Saccharopinate [cytoplasm] <-> L-Saccharopinate [extracellular]. Transport of L-Saccharopinate, Extracellular, no gene assigned. no evidence for such reaction,diffusion is assumed.
- Sebacicacid [cytoplasm] <-> Sebacicacid [extracellular]. Transport of Sebacic Acid by Diffusion, no gene assigned. simple diffusion of fatty acids freely across membranes
- Suberic Acid [cytoplasm] <-> Suberic Acid [extracellular]. Transport of Suberic Acid by Diffusion, no gene assigned. simple diffusion of fatty acids freely across membranes
- Water [cytoplasm] + Adenosine Triphosphate [cytoplasm] + Cia-5,8, Tetradecadienoic Acid [cytoplasm] -> Proton [cytoplasm] + Adenosine Diphosphate [cytoplasm] + Orthophosphate [cytoplasm] + Cia-5,8, Tetradecadienoic Acid [extracellular]. Transport of Cis-5, 8-Tetradecadienoic Acid, Active Transport, no gene assigned. PMID 24653705, 9831619, 5555776, 23104810. energy required for efflux of long chain fatty acids. We surmised that E. coli already possesses the ability to secrete FFA via native drug efflux pumps or other transport machinery and sought to identify the genes responsible in this study such that they could be overexpressed to allow improved production of FFA.
- Cia-5,8, Tetradecadienoic Acid [cytoplasm] <-> Cia-5,8, Tetradecadienoic Acid [extracellular]. Transport of Cis-5, 8-Tetradecadienoic Acid, Diffusion, no gene assigned. no evidence for such reaction,diffusion is assumed.
- Water [cytoplasm] + Adenosine Triphosphate [cytoplasm] + L-Threonate [cytoplasm] -> Proton [cytoplasm] + Adenosine Diphosphate [cytoplasm] + Orthophosphate [cytoplasm] + L-Threonate [extracellular]. Transport of L-Threonate by Active Transport, no gene assigned. PMID 10420182. It is of interest therefore that Ortwerth et al.19 demonstrated the rapid transport of another sugar alcohol (threitol) out of the lens in vitro.
- N6,N6,N6-Trimethyl-L-Lysine [cytoplasm] <-> N6,N6,N6-Trimethyl-L-Lysine [extracellular]. Transport of N6, N6, N6-Trimethyl-L-Lysine, Diffusion, no gene assigned. no evidence for such reaction,diffusion is assumed.
- Water [cytoplasm] + Adenosine Triphosphate [cytoplasm] + 9E-Tetradecenoic Acid (N-C14:1) [cytoplasm] -> Proton [cytoplasm] + Adenosine Diphosphate [cytoplasm] + Orthophosphate [cytoplasm] + 9E-Tetradecenoic Acid (N-C14:1) [extracellular]. Active Transport of Tetradecenoate (N-C14:1), no gene assigned. PMID 24653705, 9831619, 5555776, 23104810. transport of long chain fatty acids, energy dependant. We surmised that E. coli already possesses the ability to secrete FFA via native drug efflux pumps or other transport machinery and sought to identify the genes responsible in this study such that they could be overexpressed to allow improved production of FFA.
- 9E-Tetradecenoic Acid (N-C14:1) [cytoplasm] <-> 9E-Tetradecenoic Acid (N-C14:1) [extracellular]. Transport of Tetradecenoate (N-C14:1), Diffusion, no gene assigned. transport of long chain fatty acids by diffusion
- Water [cytoplasm] + Adenosine Triphosphate [cytoplasm] + Thromboxane B2 [cytoplasm] -> Proton [cytoplasm] + Adenosine Diphosphate [cytoplasm] + Orthophosphate [cytoplasm] + Thromboxane B2 [extracellular]. Transport of Thromboxane B2, no gene assigned. PMID 15070098. ATP-dependent transport of a novel thromboxane A2 receptor antagonist, [2-(4-chlorophenylsulfonylaminomethyl)indan-5-yl]acetate (Z-335) and its xenobiotic taurine conjugate (Z-335-Tau) by rat bile canalicular membrane vesicles. Thromboxane B2 transport similar to Thromboxane A2 is assumed.
- Urocanate [cytoplasm] <-> Urocanate [extracellular]. Transport of Urocanate, no gene assigned. no evidence for such reaction,diffusion is assumed.
- Acetyl Isoleucine (Chemspider Id: 9964364) [cytoplasm] <-> Acetyl Isoleucine (Chemspider Id: 9964364) [extracellular]. Transport of Acetyl Isoleucine, Extracellular, no gene assigned. no evidence for such reaction, diffusion is assumed.
- N-Acetylleucine [cytoplasm] <-> N-Acetylleucine [extracellular]. Transport of Acetyl Leucine, Extracellular, no gene assigned. no evidence for such reaction, diffusion is assumed.
- Acetylhomoserine [cytoplasm] <-> Acetylhomoserine [extracellular]. Transport of Acetyl Homoserine, Extracellular, no gene assigned. no evidence for such reaction, diffusion is assumed.
- Phenylacetylglycine [cytoplasm] <-> Phenylacetylglycine [extracellular]. Transport of Phenylacetylglycine, Extracellular, no gene assigned.
- Water [cytoplasm] + Adenosine Triphosphate [cytoplasm] + Estriol [cytoplasm] -> Proton [cytoplasm] + Adenosine Diphosphate [cytoplasm] + Orthophosphate [cytoplasm] + Estriol [extracellular]. Transport of Estriol, no gene assigned. bile constituent
- Estriol [cytoplasm] <-> Estriol [extracellular]. HMR 9176, no gene assigned.
- Water [cytoplasm] + Adenosine Triphosphate [cytoplasm] + Dodecanoic Acid [cytoplasm] -> Proton [cytoplasm] + Adenosine Diphosphate [cytoplasm] + Orthophosphate [cytoplasm] + Dodecanoic Acid [extracellular]. Transport of Laurate by Active Transport, no gene assigned. PMID 23104810. energy required for efflux of long chain fatty acids. We surmised that E. coli already possesses the ability to secrete FFA via native drug efflux pumps or other transport machinery and sought to identify the genes responsible in this study such that they could be overexpressed to allow improved production of FFA.
- Dodecanoic Acid [cytoplasm] <-> Dodecanoic Acid [extracellular]. Transport of Laurate into Extracellular Space, encoded by SLC27A2. PMID 24653705.
- Phenylacetylglycine [cytoplasm] -> Phenylacetylglycine [extracellular]. Secretion of Phenylacetylglycine, no gene assigned. PMID 19072164.
- Indole [extracellular] -> Indole [cytoplasm]. Indole Uptake into the Liver, no gene assigned. PMID 21343587.
- P-Cresol [extracellular] -> P-Cresol [cytoplasm]. P-Cresol Uptake into the Liver, no gene assigned. PMID 21343587.
- Trehalose [extracellular] <-> Trehalose [cytoplasm]. Transport of Trehalose, Reversible, no gene assigned. PMID 12065209.
- 16Alpha-Hydroxyestrone [cytoplasm] <-> 16Alpha-Hydroxyestrone [extracellular]. Transport of 16Alpha-Hydroxyestrone, no gene assigned. PMID 24870542. curation of Harvey. Addition of new rxns to Recon for enabling accurate whole-body physiology. Genes/proteins for the metabolic reactions occurance in the respective organ come from Human proteome data by Kim et al. Corresponding metabolites needed to be mentioned with transport reactions.
- Maltotetraose [extracellular] <-> Maltotetraose [cytoplasm]. Transport of Maltotetraose, Reversible, no gene assigned. PMID 24870542. curation of Harvey. Addition of new rxns to Recon for enabling accurate whole-body physiology. Genes/proteins for the metabolic reactions occurance in the respective organ come from Human proteome data by Kim et al. Corresponding metabolites needed to be mentioned with transport reactions.
- 6,7-Dihydrobiopterin [cytoplasm] <-> 6,7-Dihydrobiopterin [extracellular]. Transport of 6,7-Dihydrobiopterin, no gene assigned. PMID 24870542. curation of Harvey. Addition of new rxns to Recon for enabling accurate whole-body physiology. Genes/proteins for the metabolic reactions occurance in the respective organ come from Human proteome data by Kim et al. Corresponding metabolites needed to be mentioned with transport reactions.
- 5,6,7,8-Tetrahydrobiopterin [cytoplasm] <-> 5,6,7,8-Tetrahydrobiopterin [extracellular]. Transport of 5,6,7,8-Tetrahydrobiopterin, no gene assigned. PMID 24870542. curation of Harvey. Addition of new rxns to Recon for enabling accurate whole-body physiology. Genes/proteins for the metabolic reactions occurance in the respective organ come from Human proteome data by Kim et al. Corresponding metabolites needed to be mentioned with transport reactions.
- Proton [extracellular] + Alanyl-Arginyl-Cysteine [extracellular] <-> Proton [cytoplasm] + Alanyl-Arginyl-Cysteine [cytoplasm]. Transport of AlaArgCys, Extracellular, encoded by SLC15A1 or SLC15A2.
- Proton [extracellular] + Alanyl-Arginyl-Glycine [extracellular] <-> Proton [cytoplasm] + Alanyl-Arginyl-Glycine [cytoplasm]. Transport of AlaArgGly, Extracellular, encoded by SLC15A1 or SLC15A2.
- Proton [extracellular] + Alanyl-Asparaginyl-Leucine [extracellular] <-> Proton [cytoplasm] + Alanyl-Asparaginyl-Leucine [cytoplasm]. Transport of AlaAsnLeu, Extracellular, encoded by SLC15A1 or SLC15A2.
- Proton [extracellular] + Alanyl-Glycyl-Lysine [extracellular] <-> Proton [cytoplasm] + Alanyl-Glycyl-Lysine [cytoplasm]. Transport of AlaGlyLys, Extracellular, encoded by SLC15A1 or SLC15A2.
- Proton [extracellular] + Alanyl-Histidyl-Alanine [extracellular] <-> Proton [cytoplasm] + Alanyl-Histidyl-Alanine [cytoplasm]. Transport of AlaHisAla, Extracellular, encoded by SLC15A1 or SLC15A2.
- Proton [extracellular] + Alanyl-Lysine-Threonine [extracellular] <-> Proton [cytoplasm] + Alanyl-Lysine-Threonine [cytoplasm]. Transport of AlaLysThr, Extracellular, encoded by SLC15A1 or SLC15A2.
- Proton [extracellular] + Arginyl-Alanyl-Alanine [extracellular] <-> Proton [cytoplasm] + Arginyl-Alanyl-Alanine [cytoplasm]. Transport of ArgAlaAla, Extracellular, encoded by SLC15A1 or SLC15A2.